Peptostreptococcus_stomatis_DSM_17678 (TobyL98/RP2_gutFBA): genome-scale metabolic model of Peptostreptococcus stomatis DSM 17678
File Peptostreptococcus_stomatis_DSM_17678.mat in the GitHub repository TobyL98/RP2_gutFBA.
Stefania Magnusdottir, Almut Heinken, Laura Kutt, Dmitry Ravcheev, Eugen Bauer, Ines Thiele

The model has 1103 reactions, 995 metabolites and 507 genes. Metabolites by compartment: cytosol 861, extracellular space 134.

Subsystems (reactions, genes):
- Glycerophospholipid metabolism: 176, 20
- Exchange/demand reaction: 143, 108
- Transport, extracellular: 142, 49
- Fatty acid synthesis: 109, 5
- Nucleotide interconversion: 63, 25
- Cell wall biosynthesis: 60, 23
- Vitamin B12 metabolism: 28, 27
- Glycolysis/gluconeogenesis: 23, 24
- Folate metabolism: 20, 11
- NAD metabolism: 19, 13
- Peptide metabolism: 18, 3
- Pyrimidine synthesis: 14, 15
- Terpenoid backbone biosynthesis: 14, 9
- Pentose phosphate pathway: 14, 14
- Methionine and cysteine metabolism: 13, 8
- Glycine, serine, alanine and threonine metabolism: 13, 14
- Arginine and Proline Metabolism: 12, 13
- Citric acid cycle: 12, 10
- Vitamin B2 metabolism: 12, 10
- Purine synthesis: 11, 9
- Pyrimidine catabolism: 11, 7
- CoA synthesis: 10, 11
- Pyruvate metabolism: 10, 9
- Starch and sucrose metabolism: 10, 5
- Valine, leucine, and isoleucine metabolism: 9, 2
- Purine catabolism: 9, 6
- Alanine and aspartate metabolism: 9, 13
- Lysine metabolism: 8, 6
- Thiamine metabolism: 8, 7
- Aminosugar metabolism: 8, 6
- Vitamin B6 metabolism: 7, 10
- Phenylalanine metabolism: 7, 11
- Ubiquinone and other terpenoid-quinone biosynthesis: 7, 2
- Butanoate metabolism: 6, 4
- Glutamate metabolism: 6, 6
- Fructose and mannose metabolism: 5, 5
- Propanoate metabolism: 5, 5
- Tryptophan metabolism: 4, 1
- Nucleotide salvage pathway: 4, 5
- Heme synthesis: 4, 4
- Cholesterol metabolism: 4, 3
- Galactose metabolism: 3, 3
- Pentose and glucuronate interconversions: 3, 3
- Sulfur metabolism: 3, 5
- beta-Alanine metabolism: 2, 3
- Fatty acid oxidation: 2, 3
- Glutathione metabolism: 2, 3
- Energy metabolism: 2, 14
- Biotin metabolism: 2, 4
- Urea cycle: 2, 2
- Miscellaneous: 2, 1
- ROS detoxification: 2, 2
- Histidine metabolism: 1, 1
- tRNA Charging: 1, 1
- Glyoxylate and dicarboxylate metabolism: 1, 1
- Tetrahydrobiopterin metabolism: 1, 1
- Lipopolysaccharide biosynthesis: 1, 1
- Taurine and hypotaurine metabolism: 1, 1
- Oxidative phosphorylation: 1, 1
- Others: 1, 1
- Tyrosine metabolism: 1, 5
- Unassigned: 1, 1
- Reactions with no subsystem: 1, 0

Biomass reaction biomass081: 41.257 proton + 0.26101 L-glutamate(1-) + 41.2914 ATP + 0.0079397 2-Demethylmenaquinone 8 + 0.0079397 acyl carrier protein + 0.0079397 Coenzyme A + 0.0079397 Nicotinamide adenine dinucleotide phosphate + 0.0079397 Nicotinamide adenine dinucleotide + 0.042403 GTP + 0.26101 L-glutamine + 0.017023 dTTP + 0.026124 CTP + 0.017023 dATP + 0.009854 dCTP + 0.009854 dGTP + 0.0079397 Adenosylcobalamin + 0.14833 L-aspartate(1-) + 0.26756 L-alanine + 0.40933 Glycine + 0.0079397 10-Formyltetrahydrofolate + 0.0079397 5,6,7,8-Tetrahydrofolate + 0.081948 L-histidine + 0.34746 L-leucine + 0.18684 L-threonine + 0.056954 L-cysteine + 0.1934 L-argininium(1+) + 0.14833 L-asparagine + 0.0079397 S-Adenosyl-L-methionine + 0.1135 L-methionine + 0.0079397 calcium(2+) + 0.0085871 Phosphatidylglycerol (dioctadecanoyl, n-C18:0) + 0.0085871 cardiolipin (tetraoctadecanoyl, n-C18:0) + 0.0085871 Phosphatidylglycerol (14-methyl-hexadecanoyl, anteiso-C17) + 0.0085871 cardiolipin (14-methyl-hexadecanoyl, anteiso-C17) + 0.0085871 Phosphatidylglycerol (15-methyl-hexadecanoyl, iso-C17) + 0.0085871 cardiolipin (15-methyl-hexadecanoyl, iso-C17) + 0.028225 UTP + 0.21675 L-serine + 0.0079397 Ubiquinone-8 + 0.0079397 Co2+ + 0.0079397 Cu2+ + 0.3237 L-lysinium(1+) + 0.0079397 Menaquinone 8 + 0.0079397 Fe2+ + 0.0079397 Fe3+ + 0.0079397 Riboflavin + 0.0079397 Flavin adenine dinucleotide oxidized + 0.0079397 Reduced glutathione + 0.17619 L-phenylalanine + 0.16103 L-proline + 0.11104 L-tyrosine + 0.0079397 Protoheme + 0.27043 L-isoleucine + 0.0079397 potassium + 0.0079397 5-Methyltetrahydrofolate + 0.0079397 magnesium + 0.0079397 Mn2+ + 0.0079397 Putrescine + 0.0018061 Undecaprenyl diphosphate + 0.0018061 Peptidoglycan polymer (n subunits) + 0.0079397 Pyridoxal 5'-phosphate + 0.0085871 phosphatidylethanolamine (dioctadecanoyl, n-C18:0) + 0.0085871 Phosphatidylethanolamine (14-methyl-hexadecanoyl, anteiso-C17) + 0.0085871 Phosphatidylethanolamine (15-methyl-hexadecanoyl, iso-C17) + 0.0079397 Siroheme + 0.0079397 sulfate + 0.0079397 Spermidine + 0.0018061 Stearoyllipoteichoic acid (n=24), linked, unsubstituted + 0.0018061 Anteisoheptadecanoyllipoteichoic acid (n=24), linked, unsubstituted + 0.0018061 Isoheptadecanoyllipoteichoic acid (n=24), linked, unsubstituted + 0.0018061 Stearoyllipoteichoic acid (n=24), linked, glucose substituted + 0.0018061 Anteisoheptadecanoyllipoteichoic acid (n=24), linked, glucose substituted + 0.0018061 Isoheptadecanoyllipoteichoic acid (n=24), linked, glucose substituted + 0.0018061 Stearoyllipoteichoic acid (n=24), linked, D-alanine substituted + 0.0018061 Anteisoheptadecanoyllipoteichoic acid (n=24), linked, D-alanine substituted + 0.0018061 Isoheptadecanoyllipoteichoic acid (n=24), linked, D-alanine substituted + 0.0018061 minor teichoic acid (acetylgalactosamine glucose phosphate, n=30) + 0.0018061 Stearoyllipoteichoic acid (n=24), linked, N-acetyl-D-glucosamine + 0.0018061 Anteisoheptadecanoyllipoteichoic acid (n=24), linked, N-acetyl-D-glucosamine + 0.0018061 Isoheptadecanoyllipoteichoic acid (n=24), linked, N-acetyl-D-glucosamine + 0.0018061 glycerol teichoic acid (n=45), linked, D-ala substituted + 0.0018061 glycerol teichoic acid (n=45), linked, glucose substituted + 0.0018061 glycerol teichoic acid (n=45), linked, unsubstituted + 0.0079397 Thiamine diphosphate + 0.054496 L-tryptophan + 0.30772 L-valine + 0.0079397 Zinc + DNA replication + Protein biosynthesis + 0.0079397 Chloride + RNA transcription => 45.354 Water + 41.257 ADP + 41.2491 hydrogenphosphate + 0.1849 Diphosphate + 0.0079397 apoprotein + 0.0079397 Cobinamide + Produced biomass + 0.0079397 5,6-Dimethylbenzimidazole + 0.0072242 Peptidoglycan polymer (n-1 subunits)